# Bacterial secretion system - Chlamydia muridarum Nigg3 CMUT3-5
KEGG pathway cmz03070
Organism: Chlamydia muridarum Nigg3 CMUT3-5 (Prokaryotes > Bacteria > Chlamydiota > Chlamydia)
Genes are placed on KEGG's reference pathway by orthology. The organism may not use every step.
Class: Environmental Information Processing > Membrane transport

Genes:
  TAC_04560: general secretion pathway protein D [K02453]
  TAC_04555: general secretion pathway protein E [K02454; EC 7.4.2.8]
  TAC_04550: general secretion pathway protein F [K02455]
  secA (TAC_00395): preprotein translocase subunit SecA [K03070; EC 7.4.2.8]
  TAC_03125: preprotein translocase subunit SecE [K03073]
  TAC_03315: preprotein translocase subunit SecG [K03075]
  TAC_04225: preprotein translocase subunit SecY [K03076]
  TAC_01535: signal recognition particle subunit SRP54 [K03106; EC 3.6.5.4]
  TAC_01090: fused signal recognition particle receptor [K03110]
  TAC_00635: preprotein translocase subunit YajC [K03210]
  TAC_02760: YidC/Oxa1 family membrane protein insertase [K03217]
  TAC_00230: type III secretion protein C [K03219]
  TAC_04495: type III secretion protein J [K03222]
  TAC_04505: type III secretion protein L [K03223]
  fliI (TAC_00205): ATP synthase in type III secretion protein N [K03224; EC 7.4.2.8]
  TAC_04510: type III secretion protein R [K03226]
  TAC_04515: type III secretion protein S [K03227]
  TAC_04520: type III secretion protein T [K03228]
  TAC_01900: type III secretion protein U [K03229]
  TAC_01895: type III secretion protein V [K03230]
  TAC_00210: type III secretion protein O [K04056]
  TAC_01890: type III secretion protein W [K04058]
  TAC_03855: SecD/SecF fusion protein [K12257]
